AGORA2 Campylobacter coli 67 8: Phenylpropanoid biosynthesis
Organism: Campylobacter coli 67 8
4 reactions and 2 genes.

1. Coniferyl aldehyde:NADP oxidoreductase (CALDHOR)
   Coniferaldehyde + H2O + NADP+ <-> Ferulate + 2 H+ + NADPH  (cytosol)
   Genes: CCO7_RS04005 or WP_002799579.1

2. Coniferyl aldehyde:NAD oxidoreductase (CALDOR)
   Coniferaldehyde + H2O + NAD+ <-> Ferulate + 2 H+ + NADH  (cytosol)
   Genes: WP_002799579.1 or CCO7_RS04005

3. sinapoyl aldehyde:NADP oxidoreductase (SALDOR)
   H2O + NADP+ + Sinapaldehyde <-> 2 H+ + NADPH + Sinapate  (cytosol)
   Genes: CCO7_RS04005 or WP_002799579.1

4. sinapoyl aldehyde:NAD oxidoreductase (SPLALDOR)
   H2O + NAD+ + Sinapaldehyde <-> 2 H+ + NADH + Sinapate  (cytosol)
   Genes: WP_002799579.1 or CCO7_RS04005